One subsystem of B_animalis_subsp_lactis_BL_04 (behzadk/ParaGEM), a genome-scale metabolic model of an organism or community that the file does not name: 6 reactions.
The model file names no subsystems; reactions are grouped by the subsystem or pathway that their identifiers have in BiGG, VMH, KEGG or MetaCyc, so a group may be only a fragment of its pathway.

1. B-ketoacyl synthetase (Iso-C14:0), EC 2.3.1.41
   14 H+ + 5 Malonyl-CoA + 10 NADPH + Isobutyryl-CoA -> 5 CO2 + 6 CoA + 4 H2O + 10 NADP+ + Fatty acid (Iso-C14:0)  (cytosol)

2. B-ketoacyl synthetase (Iso-C17:0), EC 2.3.1.41
   17 H+ + 6 Malonyl-CoA + 12 NADPH + Isovaleryl-CoA -> 6 CO2 + 7 CoA + 5 H2O + 12 NADP+ + Fatty acid (Iso-C17:0)  (cytosol)

3. B-ketoacyl synthetase (Anteiso-C17:0), EC 2.3.1.41
   17 H+ + 6 Malonyl-CoA + 12 NADPH + 2-Methylbutanoyl-CoA -> 6 CO2 + 7 CoA + 5 H2O + 12 NADP+ + Fatty acid (Anteiso-C17:0)  (cytosol)

4. B-ketoacyl synthetase (Iso-C15:0), EC 2.3.1.41
   14 H+ + 5 Malonyl-CoA + 10 NADPH + Isovaleryl-CoA -> 5 CO2 + 6 CoA + 4 H2O + 10 NADP+ + Fatty acid (Iso-C15:0)  (cytosol)

5. B-ketoacyl synthetase (Anteiso-C15:0), EC 2.3.1.41
   14 H+ + 5 Malonyl-CoA + 10 NADPH + 2-Methylbutanoyl-CoA -> 5 CO2 + 6 CoA + 4 H2O + 10 NADP+ + Fatty acid (Anteiso-C15:0)  (cytosol)

6. B-ketoacyl synthetase (Iso-C16:0), EC 2.3.1.41
   17 H+ + 6 Malonyl-CoA + 12 NADPH + Isobutyryl-CoA -> 6 CO2 + 7 CoA + 5 H2O + 12 NADP+ + Fatty acid (iso-C16:0)  (cytosol)

Subsystem: Fatty acid synthesis